Pyrimidine metabolism in Clostridium autoethanogenum DSM 10061
Subsystem of KBase model GCF_000484505.1, a genome-scale metabolic model of Clostridium autoethanogenum DSM 10061. It holds 41 reactions and 38 genes.
The model file names no subsystems; reactions are grouped by the subsystem or pathway that their identifiers have in BiGG, VMH, KEGG or MetaCyc, so a group may be only a fragment of its pathway.

reaction | equation | compartment | EC | gene rule | PMID
ATP:CMP phosphotransferase | ATP + CMP + H+ ⇌ ADP + CDP | cytosol | 2.7.4.14, 2.7.4.25 | CAETHG_RS01040 | -
ATP:dCMP phosphotransferase | ATP + H+ + dCMP ⇌ ADP + dCDP | cytosol | 2.7.4.14, 2.7.4.25 | CAETHG_RS01040 | -
dCMP aminohydrolase | H2O + H+ + dCMP → NH3 + dUMP | cytosol | 3.5.4.12 | CAETHG_RS11505 | -
2'-Deoxyuridine 5'-monophosphate phosphohydrolase | H2O + dUMP → Phosphate + Deoxyuridine | cytosol | 3.1.3.5 | CAETHG_RS06610 | -
deoxyuridine:orthophosphate 2-deoxy-D-ribosyltransferase | Phosphate + Deoxyuridine ⇌ Uracil + deoxyribose-1-phosphate | cytosol | 2.4.2.1, 2.4.2.23, 2.4.2.3 | CAETHG_RS00760 or CAETHG_RS19255 | -
uracil hydro-lyase (adding D-ribose 5-phosphate;pseudouridine-5'-phosphate-forming) | Uracil + ribose-5-phosphate → H2O + Pseudouridine 5'-phosphate | cytosol | 3.2.-.-, 4.2.1.70 | (CAETHG_RS09280 and CAETHG_RS16700) or (CAETHG_RS01055 and CAETHG_RS15535 and CAETHG_RS07575 and CAETHG_RS18875) | -
UMP:diphosphate phospho-alpha-D-ribosyltransferase | Uracil + PRPP → PPi + H+ + UMP | cytosol | 2.4.2.9 | CAETHG_RS11500 and CAETHG_RS15545 | -
GTP:uridine 5'-phosphotransferase | GTP + Uridine ⇌ GDP + H+ + UMP | cytosol | 2.7.1.48 | CAETHG_RS11755 | -
ATP:uridine 5'-phosphotransferase | ATP + Uridine ⇌ ADP + H+ + UMP | cytosol | 2.7.1.48 | CAETHG_RS11755 | -
ITP:uridine 5'-phosphotransferase | ITP + Uridine ⇌ H+ + IDP + UMP | cytosol | 2.7.1.48 | CAETHG_RS11755 | -
ITP:cytidine 5'-phosphotransferase | ITP + Cytidine ⇌ CMP + H+ + IDP | cytosol | 2.7.1.48 | CAETHG_RS01040 | -
ATP:UMP phosphotransferase | ATP + H+ + UMP → ADP + UDP | cytosol | 2.7.4.14, 2.7.4.22, 2.7.4.4 | - | -
Uridine:phosphate alpha-D-ribosyltransferase | Phosphate + Uridine ⇌ Uracil + Ribose 1-phosphate | cytosol | 2.4.2.2, 2.4.2.3 | CAETHG_RS19255 | -
5,6-Dihydrouracil:NADP+ oxidoreductase | NADP + Hydrouracil ⇌ NADPH + H+ + Uracil | cytosol | 1.3.1.2 | CAETHG_RS07185 | -
Cytidine:orthophosphate alpha-D-ribosyltransferase | Phosphate + Cytidine ⇌ Cytosine + Ribose 1-phosphate | cytosol | 2.4.2.2 | CAETHG_RS19255 | -
Cytosine aminohydrolase | H2O + H+ + Cytosine → NH3 + Uracil | cytosol | 3.5.4.1 | CAETHG_RS19880 and CAETHG_RS04720 | -
5,10-Methylenetetrahydrofolate:dUMP C-methyltransferase | 5-10-Methylenetetrahydrofolate + dUMP → dTMP + Dihydrofolate | cytosol | 2.1.1.45 | CAETHG_RS01880 | -
ATP:dTMP phosphotransferase | ATP + H+ + dTMP ⇌ ADP + dTDP | cytosol | 2.7.4.12, 2.7.4.13, 2.7.4.9 | CAETHG_RS11060 | -
Orotidine-5'-phosphate:diphosphate phospho-alpha-D-ribosyl-transferase | PRPP + Orotate → PPi + H+ + Orotidylic acid | cytosol | 2.4.2.10 | CAETHG_RS07105 | -
orotidine-5'-phosphate carboxy-lyase (UMP-forming) | H+ + Orotidylic acid → CO2 + UMP | cytosol | 4.1.1.23 | CAETHG_RS07120 | -
(S)-Dihydroorotate amidohydrolase | H2O + S-Dihydroorotate ⇌ H+ + N-Carbamoyl-L-aspartate | cytosol | 3.5.2.3 | CAETHG_RS04780 and CAETHG_RS07690 | -
GTP:cytidine 5'-phosphotransferase | GTP + Cytidine ⇌ GDP + CMP + H+ | cytosol | 2.7.1.-, 2.7.1.48 | CAETHG_RS11755 | -
5-Methylcytosine aminohydrolase | H2O + H+ + 5-Methylcytosine → NH3 + Thymine | cytosol | 3.5.4.1 | CAETHG_RS19880 and CAETHG_RS04720 | -
5,6-Dihydrothymine:NADP+ oxidoreductase | NADP + Dihydrothymine ⇌ NADPH + H+ + Thymine | cytosol | 1.3.1.2 | CAETHG_RS07185 | -
P1,P4-bis(5'-uridyl)-tetraphosphate uridylohydrolase | H2O + UppppU → UTP + H+ + UMP | cytosol | 3.6.1.17 | CAETHG_RS14235 | -
UTP:L-glutamine amido-ligase (ADP-forming) | H2O + ATP + L-Glutamine + UTP → ADP + Phosphate + L-Glutamate + CTP + 2 H+ | cytosol | 6.3.4.2 | CAETHG_RS11440 | -
2'-Deoxyuridine 5'-triphosphate:oxydized-thioredoxin 2'-oxidoreductase | CTP + trdrd → H2O + dCTP + trdox | cytosol | 1.17.4.2 | CAETHG_RS11260 | -
NADPH:oxidized-thioredoxin oxidoreductase | NADPH + H+ + trdox ⇌ NADP + trdrd | cytosol | 1.6.4.5, 1.8.1.9 | CAETHG_RS09165 | -
2'-Deoxyuridine 5'-triphosphate:oxydized-thioredoxin 2'-oxidoreductase | UTP + trdrd → H2O + dUTP + trdox | cytosol | 1.17.4.2 | CAETHG_RS11260 | -
dUTP nucleotidohydrolase | H2O + dUTP → PPi + 2 H+ + dUMP | cytosol | 3.6.1.19, 3.6.1.23 | CAETHG_RS15240 | -
UTP:ammonia ligase(ADP-forming) | ATP + NH3 + UTP ⇌ ADP + Phosphate + CTP + 2 H+ | cytosol | 6.3.4.2 | CAETHG_RS11440 | -
UTP:cytidine 5'-phosphotransferase | UTP + Cytidine ⇌ UDP + CMP + H+ | cytosol | 2.7.1.48 | CAETHG_RS11755 | -
hydrogen-carbonate:L-glutamine amido-ligase (ADP-forming, carbamate-phosphorylating) | H2O + 2 ATP + L-Glutamine + H2CO3 → 2 ADP + Phosphate + L-Glutamate + 2 H+ + Carbamoylphosphate | cytosol | 6.3.5.5 | CAETHG_RS02800 and CAETHG_RS02805 and CAETHG_RS12355 | -
Carbamoyl-phosphate:L-aspartate carbamoyltransferase | L-Aspartate + Carbamoylphosphate → Phosphate + H+ + N-Carbamoyl-L-aspartate | cytosol | 2.1.3.2 | (CAETHG_RS07130 and CAETHG_RS17835) or CAETHG_RS07125 | -
ATP:cytidine 5'-phosphotransferase | ATP + Cytidine ⇌ ADP + CMP + H+ | cytosol | 2.7.1.-, 2.7.1.213, 2.7.1.48 | CAETHG_RS11755 | -
Deoxycytidine aminohydrolase | H2O + H+ + Deoxycytidine → NH3 + Deoxyuridine | cytosol | 3.5.4.14, 3.5.4.5 | CAETHG_RS19235 | -
5,6-Dihydrouracil amidohydrolase | H2O + Hydrouracil → H+ + 3-Ureidopropanoate | cytosol | 3.5.2.2 | CAETHG_RS02115 and CAETHG_RS07195 | -
N-Carbamoyl-beta-alanine amidohydrolase | H2O + 2 H+ + 3-Ureidopropanoate → CO2 + NH3 + beta-Alanine | cytosol | 3.5.1.6 | CAETHG_RS07205 | -
Cytidine aminohydrolase | H2O + H+ + Cytidine → NH3 + Uridine | cytosol | 3.5.4.5 | CAETHG_RS19235 | -
5,6-Dihydrothymine amidohydrolase | H2O + Dihydrothymine → H+ + 3-Ureidoisobutyrate | cytosol | 3.5.2.2 | CAETHG_RS02115 and CAETHG_RS07195 | -
3-Ureidoisobutyrate amidohydrolase | H2O + 2 H+ + 3-Ureidoisobutyrate → CO2 + NH3 + 3-Aminoisobutanoate | cytosol | 3.5.1.6 | CAETHG_RS07205 | -